One subsystem of THZPSN3 (BioSystemsUM/BioISO), a genome-scale metabolic model of Escherichia coli str. K-12 substr. MG1655: 10 reactions and 39 genes.

1. acetate kinase, EC 2.7.2.1
   Acetate + ATP <-> Acetyl phosphate + ADP  (cytoplasm)
   Genes: tdcD or ackA or purT

2. phosphotransacetylase, EC 2.3.1.8
   Acetyl-CoA + Phosphate <-> Acetyl phosphate + CoA  (cytoplasm)
   Genes: pta or eutD

3. acetyl-CoA synthetase, EC 6.2.1.1
   Acetate + ATP + CoA -> Acetyl-CoA + AMP + Diphosphate  (cytoplasm)
   Genes: acs

4. acetaldehyde dehydrogenase (acetylating), EC 1.2.1.10
   Acetaldehyde + CoA + NAD+ <-> Acetyl-CoA + H+ + NADH  (cytoplasm)
   Genes: mhpF or adhE

5. pyruvate synthase, EC 1.2.7.1
   CoA + 2 flavodoxin semi oxidized + Pyruvate <-> Acetyl-CoA + CO2 + 2 Flavodoxin reduced + H+  (cytoplasm)
   Genes: (fldA and ydbK) or (fldB and ydbK)

6. alcohol dehydrogenase (ethanol), EC 1.1.1.1
   Ethanol + NAD+ <-> Acetaldehyde + H+ + NADH  (cytoplasm)
   Genes: adhP or adhE or frmA

7. D-lactate dehydrogenase, EC 1.1.1.28
   D-Lactate + NAD+ <-> H+ + NADH + Pyruvate  (cytoplasm)
   Genes: dld or ldhA

8. pyruvate formate lyase, EC 2.3.1.54
   CoA + Pyruvate -> Acetyl-CoA + Formate  (cytoplasm)
   Genes: (pflA and pflB) or (pflA and tdcE) or (pflD and pflC) or ((pflA and pflB) and grcA)

9. Formate-hydrogen lyase
   Formate + H+ -> CO2 + H2  (cytoplasm)
   Genes: (fdhF and (hyfA and hyfB and hyfC and hyfD and hyfE and hyfF and hyfG and hyfH and hyfI and hyfJ)) or (fdhF and (hycG and hycF and hycE and hycD and hycC and hycB)) Closed in the default model.

10. oxaloacetate decarboxylase, EC 4.1.1.3
   H+ + Oxaloacetate -> CO2 + Pyruvate  (cytoplasm)
   Genes: eda

Subsystem: Pyruvate Metabolism